SRR9220207.asm1 (Gibbons-Lab/2021_microbiome_course_data): Citric Acid Cycle
Organism: an organism or community that the file does not name
9 reactions and 9 genes.
The model file names no subsystems; reactions are grouped by the subsystem or pathway that their identifiers have in BiGG, VMH, KEGG or MetaCyc, so a group may be only a fragment of its pathway.

- Citrate => Acetate + Oxaloacetate in the cytosol. Citrate lyase (EC 4.1.3.6), encoded by (k141_2_28 and k141_2_29) or (k141_2_28 and k141_2_29 and k141_2_30). Rhea 10760, 10761; KEGG R00362; MetaNetX MNXR96731.
- L-Malate + NAD+ <=> H+ + NADH + Oxaloacetate in the cytosol. Malate dehydrogenase (EC 1.1.1.299, 1.1.1.37), encoded by k141_147_24. Rhea 21432, 21433; KEGG R00342; MetaNetX MNXR101439.
- FADH2 + Fumarate => FAD + Succinate in the cytosol. FRD (EC 1.3.5.1), encoded by k141_104_16. Rhea 30343, 30344; KEGG R00408; MetaNetX MNXR99636.
- Fumarate + Menaquinol 8 => Menaquinone 8 + Succinate in the cytosol. Fumarate reductase, encoded by k141_104_16. Rhea 29215, 29216; MetaNetX MNXR99637.
- 2-Demethylmenaquinol 8 + Fumarate => 2-Demethylmenaquinone 8 + Succinate in the cytosol. Fumarate reductase (EC 1.3.99.1), encoded by k141_104_16. MetaNetX MNXR99639.
- Isocitrate + NADP+ <=> 2-Oxoglutarate + CO2 + NADPH in the cytosol. Isocitrate dehydrogenase (NADP) (EC 1.1.1.42), no gene assigned. Rhea 19629, 19630; KEGG R00267; MetaNetX MNXR100781.
- 2-Oxoglutarate + CoA + NAD+ => CO2 + NADH + Succinyl-CoA in the cytosol. 2-Oxogluterate dehydrogenase (EC 1.2.1.52, 1.2.4.2, 1.8.1.4, 2.3.1.61), encoded by k141_140_53 or k141_140_54 or (k141_140_53 and k141_140_54) or (k141_140_53 and k141_158_16). Rhea 27786, 27787; KEGG R08549; MetaNetX MNXR95655.
- 2-Oxoglutarate + H+ => CO2 + Succinic semialdehyde in the cytosol. 2 oxoglutarate decarboxylase (EC 4.1.1.71), encoded by k141_99_9. Rhea 10524, 10525; KEGG R00272; MetaNetX MNXR102243.
- FADH2 + Fumarate => FAD + Succinate in the cytosol. Succinate dehydrogenase (EC 1.3.5.1), encoded by k141_104_16. Rhea 30343, 30344; KEGG R00408; MetaNetX MNXR99636.

Genes: k141_140_53, k141_140_54, k141_158_16, k141_2_28, k141_2_29, k141_2_30, k141_104_16, k141_147_24, k141_99_9